[Clostridium]_aminophilum_RFS29_SEED_model (elenagasl/regolith-fertilization-models): Glycerolipid metabolism
Organism: [Clostridium] aminophilum
3 reactions and 6 genes.
The model file names no subsystems; reactions are grouped by the subsystem or pathway that their identifiers have in BiGG, VMH, KEGG or MetaCyc, so a group may be only a fragment of its pathway.

1. ATP:glycerol 3-phosphotransferase, EC 2.7.1.30
   ATP + Glycerol ⇌ ADP + H+ + Glycerol-3-phosphate  (cytosol_0)
   Genes: fig|1526.33.peg.2215

2. Glycerol:NAD+ oxidoreductase, EC 1.1.1.-, 1.1.1.1, 1.1.1.21
   NAD + Glycerol ⇌ NADH + H+ + D-Glyceraldehyde  (cytosol_0)
   Genes: fig|1526.33.peg.1

3. ATP:glycerone phosphotransferase, EC 2.7.1.29
   ATP + Glycerone ⇌ ADP + H+ + Glycerone-phosphate  (cytosol_0)
   Genes: fig|1526.33.peg.387 or fig|1526.33.peg.388 or (fig|1526.33.peg.1637 or fig|1526.33.peg.2488)